One subsystem of 40518.0 (lanl/friendlyNets), a genome-scale metabolic model of Ruminococcus bromii: 3 reactions and 2 genes.
The model file names no subsystems; reactions are grouped by the subsystem or pathway that their identifiers have in BiGG, VMH, KEGG or MetaCyc, so a group may be only a fragment of its pathway.

- BIOT + ATP => PPi + Biotinyl-5-AMP in the cytosol. Biotin:CoA ligase (AMP-forming) (EC 6.2.1.11, 6.3.4.10, 6.3.4.11), encoded by WP_117886531.1.
- Biotinyl-5-AMP + Apo-[carboxylase] <=> AMP + H+ + Holo-[carboxylase] in the cytosol. Biotinyl-5'-AMP:apo-[carboxylase] ligase (AMP-forming) (EC 6.3.4.10, 6.3.4.11, 6.3.4.15), encoded by WP_117886531.1.
- 8-Amino-7-oxononanoate + S-Adenosyl-L-methionine <=> 7-8-Diaminononanoate + S-Adenosyl-4-methylthio-2-oxobutanoate in the cytosol. S-Adenosyl-L-methionine:8-amino-7-oxononanoate aminotransferase (EC 2.6.1.62), encoded by WP_117881686.1.

Genes: WP_117886531.1, WP_117881686.1

Subsystem: Biotin metabolism